One subsystem of 90062.4 (emmamglass/PATHGENN), a genome-scale metabolic model of Leptospira interrogans serovar Icterohaemorrhagiae: 18 reactions and 21 genes.
The model file names no subsystems; reactions are grouped by the subsystem or pathway that their identifiers have in BiGG, VMH, KEGG or MetaCyc, so a group may be only a fragment of its pathway.
The model names genes by KEGG entries, such as fsi:Flexsi_0525. These are probably homologs, not this organism's own genes.

1. Phosphatidylcholine phosphatidohydrolase, EC 3.1.4.4
   Lecithin + H2O <=> Choline + H+ + 1,2-diacyl-sn-glycerol 3-phosphate  (cytosol)
   Genes: fsi:Flexsi_0525 or weo:ASM33_05685

2. Phosphatidylethanolamine phosphatidohydrolase, EC 3.1.4.4
   Phosphatidylethanolamine + H2O <=> 1,2-diacyl-sn-glycerol 3-phosphate + H+ + Aminoethanol  (cytosol)
   Genes: fsi:Flexsi_0525 or weo:ASM33_05685

3. CTP:phosphatidate cytidyltransferase, EC 2.7.7.41
   CTP + 1,2-diacyl-sn-glycerol 3-phosphate <=> CDP-diacylglycerol + PPi  (cytosol)
   Genes: lil:LA_3293

4. CDPdiacylglycerol:sn-glycerol-3-phosphate 3-phosphatidyltransferase, EC 2.7.8.5
   Glycerol-3-phosphate + CDP-diacylglycerol <=> Phosphatidylglycerophosphate + CMP + H+  (cytosol)
   Genes: lil:LA_2001

5. Phosphatidylglycerophosphate phosphohydrolase, EC 3.1.3.27
   H2O + Phosphatidylglycerophosphate <=> Phosphate + Phosphatidylglycerol  (cytosol)
   Genes: mxa:MXAN_0034

6. Cdp-Diacylglycerol:Phosphatidylglycerol 3-Phosphatidyltransferase, EC 2.7.8.-
   CDP-diacylglycerol + Phosphatidylglycerol <=> Cardiolipin + CMP + H+  (cytosol)
   Genes: lil:LA_1139

7. CTP:1,2-diacyl-sn-glycerol 3-phosphotransferase, EC 2.7.1.174
   CTP + 1,2-Diacyl-sn-glycerol <=> CDP + H+ + 1,2-diacyl-sn-glycerol 3-phosphate  (cytosol)
   Genes: bsto:C0V70_02780

8. Phsophatidyl-L-serine carboxy-lyase, EC 4.1.1.65
   ps_BS + H+ <=> CO2 + Phosphatidylethanolamine  (cytosol)
   Genes: tth:TT_C0815 or lil:LA_2616

9. L-2-Lysophosphatidylethanolamine aldehydohydrolase, EC 3.1.1.5
   L-1-Lysophosphatidylethanolamine + H2O <=> Carboxylic acid + H+ + Glycerophosphoethanolamine  (cytosol)
   Genes: dal:Dalk_2094

10. 1-Acyl-sn-glycero-3-phosphoethanolamine aldehydohydrolase, EC 3.1.1.5
   L-2-Lysophosphatidylethanolamine + H2O <=> Carboxylic acid + H+ + Glycerophosphoethanolamine  (cytosol)
   Genes: dal:Dalk_2094

11. 2-Lysophosphatidylcholine Acylhydrolase, EC 3.1.1.5
   2-Lysolecithin + H2O <=> Carboxylic acid + H+ + Glycerophosphocholine  (cytosol)
   Genes: dal:Dalk_2094

12. Sn-Glycero-3-Phosphocholine Glycerophosphohydrolase, EC 3.1.4.2, 3.1.4.46
   Glycerophosphocholine + H2O => H+ + Glycerol-3-phosphate + Choline  (cytosol)
   Genes: lil:LA_3980 or tmr:Tmar_1404 or lic:LIC_10293

13. RXN-6841, EC 1.1.5.3, 1.1.99.5
   Glycerol-3-phosphate + FAD <=> Glycerone-phosphate + FADH2  (cytosol)
   Genes: ncv:NCAV_0985 or lis:LIL_11795 or lis:LIL_11819

14. 1.1.1.8-RXN, EC 1.1.1.94
   NAD + Glycerol-3-phosphate <=> NADH + H+ + Glycerone-phosphate  (cytosol)
   Genes: thig:FE785_09965 or lic:LIC_13145 or csep:CP523_01015 or sagr:SAIL_4900

15. Glycerol-3-Phosphate Dehydrogenase (Nad(P)+)-(Nadp), EC 1.1.1.94
   NADP + Glycerol-3-phosphate <=> NADPH + H+ + Glycerone-phosphate  (cytosol)
   Genes: thig:FE785_09965 or lic:LIC_13145 or csep:CP523_01015 or sagr:SAIL_4900

16. CTP:sn-glycerol-3-phosphate cytidylyltransferase, EC 2.7.7.39
   CTP + Glycerol-3-phosphate <=> CDPglycerol + PPi  (cytosol)
   Genes: lil:LA_2410

17. 2-Acyl-sn-glycero-3-phosphocholine acylhydrolase, EC 3.1.1.5
   3-Lysolecithin + H2O <=> H+ + Glycerophosphocholine + Fatty acid  (cytosol)
   Genes: dal:Dalk_2094

18. Glycerophosphodiester phosphodiesterase (Glycerophosphoethanolamine), EC 3.1.4.2, 3.1.4.46
   Glycerophosphoethanolamine + H2O => H+ + Glycerol-3-phosphate + Aminoethanol  (cytosol)
   Genes: lil:LA_3980 or tmr:Tmar_1404 or lic:LIC_10293

Genes: fsi:Flexsi_0525, weo:ASM33_05685, ncv:NCAV_0985, lis:LIL_11795, lis:LIL_11819, lil:LA_3293, tth:TT_C0815, lil:LA_2616, lil:LA_2410, thig:FE785_09965, lic:LIC_13145, csep:CP523_01015, sagr:SAIL_4900, lil:LA_3980, tmr:Tmar_1404, lic:LIC_10293, lil:LA_2001, dal:Dalk_2094, bsto:C0V70_02780, lil:LA_1139, mxa:MXAN_0034

Subsystem: Glycerophospholipid metabolism